Transport in Saccharomyces cerevisiae S288C (part 42 of 43)
Subsystem of modelSCE_Hemoglobin (edkerk/pcSecYeastSpecies), a genome-scale metabolic model of Saccharomyces cerevisiae S288C. It holds 9744 reactions and 290 genes.
The model file names no subsystems; reactions are grouped by the subsystem or pathway that their identifiers have in BiGG, VMH, KEGG or MetaCyc, so a group may be only a fragment of its pathway.

- phosphatidyl-L-serine (1-16:0, 2-16:1) [cell envelope] → phosphatidyl-L-serine (1-16:0, 2-16:1) [endoplasmic reticulum membrane]. phosphatidyl-L-serine (1-16:0, 2-16:1) transport, ER membrane-cell envelope, encoded by NEO1.
- phosphatidyl-L-serine (1-16:0, 2-16:1) [endoplasmic reticulum membrane] → 0.256429 C16:0 chain [cytoplasm] + 0.254413 C16:1 chain [cytoplasm] + 0.733964 phosphatidyl-L-serine backbone [endoplasmic reticulum membrane]. phosphatidyl-L-serine (1-16:0, 2-16:1) [endoplasmic reticulum membrane] SLIME rxn, no gene assigned.
- phosphatidyl-L-serine backbone [endoplasmic reticulum membrane] ⇌ phosphatidyl-L-serine backbone [cytoplasm]. phosphatidyl-L-serine transport, ER membrane-cytoplasm, no gene assigned.
- phosphatidyl-L-serine (1-16:1, 2-16:1) [endoplasmic reticulum membrane] → phosphatidyl-L-serine (1-16:1, 2-16:1) [Golgi membrane]. phosphatidyl-L-serine (1-16:1, 2-16:1) transport, ER membrane-Golgi membrane, encoded by NEO1.
- phosphatidyl-L-serine (1-16:1, 2-16:1) [Golgi membrane] → phosphatidyl-L-serine (1-16:1, 2-16:1) [endoplasmic reticulum membrane]. phosphatidyl-L-serine (1-16:1, 2-16:1) transport, ER membrane-Golgi membrane, encoded by NEO1.
- phosphatidyl-L-serine (1-16:1, 2-16:1) [endoplasmic reticulum membrane] → phosphatidyl-L-serine (1-16:1, 2-16:1) [Golgi membrane]. phosphatidyl-L-serine (1-16:1, 2-16:1) transport, ER membrane-Golgi membrane, encoded by DNF3.
- phosphatidyl-L-serine (1-16:1, 2-16:1) [Golgi membrane] → phosphatidyl-L-serine (1-16:1, 2-16:1) [endoplasmic reticulum membrane]. phosphatidyl-L-serine (1-16:1, 2-16:1) transport, ER membrane-Golgi membrane, encoded by DNF3.
- phosphatidyl-L-serine (1-16:1, 2-16:1) [endoplasmic reticulum membrane] ⇌ phosphatidyl-L-serine (1-16:1, 2-16:1) [vacuolar membrane]. phosphatidyl-L-serine (1-16:1, 2-16:1) transport, ER membrane-vacuolar membrane, no gene assigned.
- phosphatidyl-L-serine (1-16:1, 2-16:1) [endoplasmic reticulum membrane] → phosphatidyl-L-serine (1-16:1, 2-16:1) [cell envelope]. phosphatidyl-L-serine (1-16:1, 2-16:1) transport, ER membrane-cell envelope, encoded by NEO1.
- phosphatidyl-L-serine (1-16:1, 2-16:1) [cell envelope] → phosphatidyl-L-serine (1-16:1, 2-16:1) [endoplasmic reticulum membrane]. phosphatidyl-L-serine (1-16:1, 2-16:1) transport, ER membrane-cell envelope, encoded by NEO1.
- phosphatidyl-L-serine (1-16:1, 2-16:1) [endoplasmic reticulum membrane] → 0.508826 C16:1 chain [cytoplasm] + 0.731948 phosphatidyl-L-serine backbone [endoplasmic reticulum membrane]. phosphatidyl-L-serine (1-16:1, 2-16:1) [endoplasmic reticulum membrane] SLIME rxn, no gene assigned.
- phosphatidyl-L-serine (1-18:0, 2-16:1) [endoplasmic reticulum membrane] → phosphatidyl-L-serine (1-18:0, 2-16:1) [Golgi membrane]. phosphatidyl-L-serine (1-18:0, 2-16:1) transport, ER membrane-Golgi membrane, encoded by NEO1.
- phosphatidyl-L-serine (1-18:0, 2-16:1) [Golgi membrane] → phosphatidyl-L-serine (1-18:0, 2-16:1) [endoplasmic reticulum membrane]. phosphatidyl-L-serine (1-18:0, 2-16:1) transport, ER membrane-Golgi membrane, encoded by NEO1.
- phosphatidyl-L-serine (1-18:0, 2-16:1) [endoplasmic reticulum membrane] → phosphatidyl-L-serine (1-18:0, 2-16:1) [Golgi membrane]. phosphatidyl-L-serine (1-18:0, 2-16:1) transport, ER membrane-Golgi membrane, encoded by DNF3.
- phosphatidyl-L-serine (1-18:0, 2-16:1) [Golgi membrane] → phosphatidyl-L-serine (1-18:0, 2-16:1) [endoplasmic reticulum membrane]. phosphatidyl-L-serine (1-18:0, 2-16:1) transport, ER membrane-Golgi membrane, encoded by DNF3.
- phosphatidyl-L-serine (1-18:0, 2-16:1) [endoplasmic reticulum membrane] ⇌ phosphatidyl-L-serine (1-18:0, 2-16:1) [vacuolar membrane]. phosphatidyl-L-serine (1-18:0, 2-16:1) transport, ER membrane-vacuolar membrane, no gene assigned.
- phosphatidyl-L-serine (1-18:0, 2-16:1) [endoplasmic reticulum membrane] → phosphatidyl-L-serine (1-18:0, 2-16:1) [cell envelope]. phosphatidyl-L-serine (1-18:0, 2-16:1) transport, ER membrane-cell envelope, encoded by NEO1.
- phosphatidyl-L-serine (1-18:0, 2-16:1) [cell envelope] → phosphatidyl-L-serine (1-18:0, 2-16:1) [endoplasmic reticulum membrane]. phosphatidyl-L-serine (1-18:0, 2-16:1) transport, ER membrane-cell envelope, encoded by NEO1.
- phosphatidyl-L-serine (1-18:0, 2-16:1) [endoplasmic reticulum membrane] → 0.284483 C18:0 chain [cytoplasm] + 0.254413 C16:1 chain [cytoplasm] + 0.762018 phosphatidyl-L-serine backbone [endoplasmic reticulum membrane]. phosphatidyl-L-serine (1-18:0, 2-16:1) [endoplasmic reticulum membrane] SLIME rxn, no gene assigned.
- phosphatidyl-L-serine (1-18:1, 2-16:1) [endoplasmic reticulum membrane] → phosphatidyl-L-serine (1-18:1, 2-16:1) [Golgi membrane]. phosphatidyl-L-serine (1-18:1, 2-16:1) transport, ER membrane-Golgi membrane, encoded by NEO1.
- phosphatidyl-L-serine (1-18:1, 2-16:1) [Golgi membrane] → phosphatidyl-L-serine (1-18:1, 2-16:1) [endoplasmic reticulum membrane]. phosphatidyl-L-serine (1-18:1, 2-16:1) transport, ER membrane-Golgi membrane, encoded by NEO1.
- phosphatidyl-L-serine (1-18:1, 2-16:1) [endoplasmic reticulum membrane] → phosphatidyl-L-serine (1-18:1, 2-16:1) [Golgi membrane]. phosphatidyl-L-serine (1-18:1, 2-16:1) transport, ER membrane-Golgi membrane, encoded by DNF3.
- phosphatidyl-L-serine (1-18:1, 2-16:1) [Golgi membrane] → phosphatidyl-L-serine (1-18:1, 2-16:1) [endoplasmic reticulum membrane]. phosphatidyl-L-serine (1-18:1, 2-16:1) transport, ER membrane-Golgi membrane, encoded by DNF3.
- phosphatidyl-L-serine (1-18:1, 2-16:1) [endoplasmic reticulum membrane] ⇌ phosphatidyl-L-serine (1-18:1, 2-16:1) [vacuolar membrane]. phosphatidyl-L-serine (1-18:1, 2-16:1) transport, ER membrane-vacuolar membrane, no gene assigned.
- phosphatidyl-L-serine (1-18:1, 2-16:1) [endoplasmic reticulum membrane] → phosphatidyl-L-serine (1-18:1, 2-16:1) [cell envelope]. phosphatidyl-L-serine (1-18:1, 2-16:1) transport, ER membrane-cell envelope, encoded by NEO1.
- phosphatidyl-L-serine (1-18:1, 2-16:1) [cell envelope] → phosphatidyl-L-serine (1-18:1, 2-16:1) [endoplasmic reticulum membrane]. phosphatidyl-L-serine (1-18:1, 2-16:1) transport, ER membrane-cell envelope, encoded by NEO1.
- phosphatidyl-L-serine (1-18:1, 2-16:1) [endoplasmic reticulum membrane] → 0.254413 C16:1 chain [cytoplasm] + 0.282467 C18:1 chain [cytoplasm] + 0.760002 phosphatidyl-L-serine backbone [endoplasmic reticulum membrane]. phosphatidyl-L-serine (1-18:1, 2-16:1) [endoplasmic reticulum membrane] SLIME rxn, no gene assigned.
- phosphatidyl-L-serine (1-16:0, 2-18:1) [endoplasmic reticulum membrane] → phosphatidyl-L-serine (1-16:0, 2-18:1) [Golgi membrane]. phosphatidyl-L-serine (1-16:0, 2-18:1) transport, ER membrane-Golgi membrane, encoded by NEO1.
- phosphatidyl-L-serine (1-16:0, 2-18:1) [Golgi membrane] → phosphatidyl-L-serine (1-16:0, 2-18:1) [endoplasmic reticulum membrane]. phosphatidyl-L-serine (1-16:0, 2-18:1) transport, ER membrane-Golgi membrane, encoded by NEO1.
- phosphatidyl-L-serine (1-16:0, 2-18:1) [endoplasmic reticulum membrane] → phosphatidyl-L-serine (1-16:0, 2-18:1) [Golgi membrane]. phosphatidyl-L-serine (1-16:0, 2-18:1) transport, ER membrane-Golgi membrane, encoded by DNF3.
- phosphatidyl-L-serine (1-16:0, 2-18:1) [Golgi membrane] → phosphatidyl-L-serine (1-16:0, 2-18:1) [endoplasmic reticulum membrane]. phosphatidyl-L-serine (1-16:0, 2-18:1) transport, ER membrane-Golgi membrane, encoded by DNF3.
- phosphatidyl-L-serine (1-16:0, 2-18:1) [endoplasmic reticulum membrane] ⇌ phosphatidyl-L-serine (1-16:0, 2-18:1) [vacuolar membrane]. phosphatidyl-L-serine (1-16:0, 2-18:1) transport, ER membrane-vacuolar membrane, no gene assigned.
- phosphatidyl-L-serine (1-16:0, 2-18:1) [endoplasmic reticulum membrane] → phosphatidyl-L-serine (1-16:0, 2-18:1) [cell envelope]. phosphatidyl-L-serine (1-16:0, 2-18:1) transport, ER membrane-cell envelope, encoded by NEO1.
- phosphatidyl-L-serine (1-16:0, 2-18:1) [cell envelope] → phosphatidyl-L-serine (1-16:0, 2-18:1) [endoplasmic reticulum membrane]. phosphatidyl-L-serine (1-16:0, 2-18:1) transport, ER membrane-cell envelope, encoded by NEO1.
- phosphatidyl-L-serine (1-16:0, 2-18:1) [endoplasmic reticulum membrane] → 0.256429 C16:0 chain [cytoplasm] + 0.282467 C18:1 chain [cytoplasm] + 0.762018 phosphatidyl-L-serine backbone [endoplasmic reticulum membrane]. phosphatidyl-L-serine (1-16:0, 2-18:1) [endoplasmic reticulum membrane] SLIME rxn, no gene assigned.
- phosphatidyl-L-serine (1-16:1, 2-18:1) [endoplasmic reticulum membrane] → phosphatidyl-L-serine (1-16:1, 2-18:1) [Golgi membrane]. phosphatidyl-L-serine (1-16:1, 2-18:1) transport, ER membrane-Golgi membrane, encoded by NEO1.
- phosphatidyl-L-serine (1-16:1, 2-18:1) [Golgi membrane] → phosphatidyl-L-serine (1-16:1, 2-18:1) [endoplasmic reticulum membrane]. phosphatidyl-L-serine (1-16:1, 2-18:1) transport, ER membrane-Golgi membrane, encoded by NEO1.
- phosphatidyl-L-serine (1-16:1, 2-18:1) [endoplasmic reticulum membrane] → phosphatidyl-L-serine (1-16:1, 2-18:1) [Golgi membrane]. phosphatidyl-L-serine (1-16:1, 2-18:1) transport, ER membrane-Golgi membrane, encoded by DNF3.
- phosphatidyl-L-serine (1-16:1, 2-18:1) [Golgi membrane] → phosphatidyl-L-serine (1-16:1, 2-18:1) [endoplasmic reticulum membrane]. phosphatidyl-L-serine (1-16:1, 2-18:1) transport, ER membrane-Golgi membrane, encoded by DNF3.
- phosphatidyl-L-serine (1-16:1, 2-18:1) [endoplasmic reticulum membrane] ⇌ phosphatidyl-L-serine (1-16:1, 2-18:1) [vacuolar membrane]. phosphatidyl-L-serine (1-16:1, 2-18:1) transport, ER membrane-vacuolar membrane, no gene assigned.
- phosphatidyl-L-serine (1-16:1, 2-18:1) [endoplasmic reticulum membrane] → phosphatidyl-L-serine (1-16:1, 2-18:1) [cell envelope]. phosphatidyl-L-serine (1-16:1, 2-18:1) transport, ER membrane-cell envelope, encoded by NEO1.
- phosphatidyl-L-serine (1-16:1, 2-18:1) [cell envelope] → phosphatidyl-L-serine (1-16:1, 2-18:1) [endoplasmic reticulum membrane]. phosphatidyl-L-serine (1-16:1, 2-18:1) transport, ER membrane-cell envelope, encoded by NEO1.
- phosphatidyl-L-serine (1-16:1, 2-18:1) [endoplasmic reticulum membrane] → 0.254413 C16:1 chain [cytoplasm] + 0.282467 C18:1 chain [cytoplasm] + 0.760002 phosphatidyl-L-serine backbone [endoplasmic reticulum membrane]. phosphatidyl-L-serine (1-16:1, 2-18:1) [endoplasmic reticulum membrane] SLIME rxn, no gene assigned.
- phosphatidyl-L-serine (1-18:0, 2-18:1) [endoplasmic reticulum membrane] → phosphatidyl-L-serine (1-18:0, 2-18:1) [Golgi membrane]. phosphatidyl-L-serine (1-18:0, 2-18:1) transport, ER membrane-Golgi membrane, encoded by NEO1.
- phosphatidyl-L-serine (1-18:0, 2-18:1) [Golgi membrane] → phosphatidyl-L-serine (1-18:0, 2-18:1) [endoplasmic reticulum membrane]. phosphatidyl-L-serine (1-18:0, 2-18:1) transport, ER membrane-Golgi membrane, encoded by NEO1.
- phosphatidyl-L-serine (1-18:0, 2-18:1) [endoplasmic reticulum membrane] → phosphatidyl-L-serine (1-18:0, 2-18:1) [Golgi membrane]. phosphatidyl-L-serine (1-18:0, 2-18:1) transport, ER membrane-Golgi membrane, encoded by DNF3.
- phosphatidyl-L-serine (1-18:0, 2-18:1) [Golgi membrane] → phosphatidyl-L-serine (1-18:0, 2-18:1) [endoplasmic reticulum membrane]. phosphatidyl-L-serine (1-18:0, 2-18:1) transport, ER membrane-Golgi membrane, encoded by DNF3.
- phosphatidyl-L-serine (1-18:0, 2-18:1) [endoplasmic reticulum membrane] ⇌ phosphatidyl-L-serine (1-18:0, 2-18:1) [vacuolar membrane]. phosphatidyl-L-serine (1-18:0, 2-18:1) transport, ER membrane-vacuolar membrane, no gene assigned.
- phosphatidyl-L-serine (1-18:0, 2-18:1) [endoplasmic reticulum membrane] → phosphatidyl-L-serine (1-18:0, 2-18:1) [cell envelope]. phosphatidyl-L-serine (1-18:0, 2-18:1) transport, ER membrane-cell envelope, encoded by NEO1.
- phosphatidyl-L-serine (1-18:0, 2-18:1) [cell envelope] → phosphatidyl-L-serine (1-18:0, 2-18:1) [endoplasmic reticulum membrane]. phosphatidyl-L-serine (1-18:0, 2-18:1) transport, ER membrane-cell envelope, encoded by NEO1.
- phosphatidyl-L-serine (1-18:0, 2-18:1) [endoplasmic reticulum membrane] → 0.284483 C18:0 chain [cytoplasm] + 0.282467 C18:1 chain [cytoplasm] + 0.790072 phosphatidyl-L-serine backbone [endoplasmic reticulum membrane]. phosphatidyl-L-serine (1-18:0, 2-18:1) [endoplasmic reticulum membrane] SLIME rxn, no gene assigned.
- phosphatidyl-L-serine (1-18:1, 2-18:1) [endoplasmic reticulum membrane] → phosphatidyl-L-serine (1-18:1, 2-18:1) [Golgi membrane]. phosphatidyl-L-serine (1-18:1, 2-18:1) transport, ER membrane-Golgi membrane, encoded by NEO1.
- phosphatidyl-L-serine (1-18:1, 2-18:1) [Golgi membrane] → phosphatidyl-L-serine (1-18:1, 2-18:1) [endoplasmic reticulum membrane]. phosphatidyl-L-serine (1-18:1, 2-18:1) transport, ER membrane-Golgi membrane, encoded by NEO1.
- phosphatidyl-L-serine (1-18:1, 2-18:1) [endoplasmic reticulum membrane] → phosphatidyl-L-serine (1-18:1, 2-18:1) [Golgi membrane]. phosphatidyl-L-serine (1-18:1, 2-18:1) transport, ER membrane-Golgi membrane, encoded by DNF3.
- phosphatidyl-L-serine (1-18:1, 2-18:1) [Golgi membrane] → phosphatidyl-L-serine (1-18:1, 2-18:1) [endoplasmic reticulum membrane]. phosphatidyl-L-serine (1-18:1, 2-18:1) transport, ER membrane-Golgi membrane, encoded by DNF3.
- phosphatidyl-L-serine (1-18:1, 2-18:1) [endoplasmic reticulum membrane] ⇌ phosphatidyl-L-serine (1-18:1, 2-18:1) [vacuolar membrane]. phosphatidyl-L-serine (1-18:1, 2-18:1) transport, ER membrane-vacuolar membrane, no gene assigned.
- phosphatidyl-L-serine (1-18:1, 2-18:1) [endoplasmic reticulum membrane] → phosphatidyl-L-serine (1-18:1, 2-18:1) [cell envelope]. phosphatidyl-L-serine (1-18:1, 2-18:1) transport, ER membrane-cell envelope, encoded by NEO1.
- phosphatidyl-L-serine (1-18:1, 2-18:1) [cell envelope] → phosphatidyl-L-serine (1-18:1, 2-18:1) [endoplasmic reticulum membrane]. phosphatidyl-L-serine (1-18:1, 2-18:1) transport, ER membrane-cell envelope, encoded by NEO1.
- phosphatidyl-L-serine (1-18:1, 2-18:1) [endoplasmic reticulum membrane] → 0.564934 C18:1 chain [cytoplasm] + 0.788056 phosphatidyl-L-serine backbone [endoplasmic reticulum membrane]. phosphatidyl-L-serine (1-18:1, 2-18:1) [endoplasmic reticulum membrane] SLIME rxn, no gene assigned.
- cholesterol [endoplasmic reticulum] → cholesterol [endoplasmic reticulum membrane]. Probable ATP-dependent permease, encoded by ADP1.
- cholesterol [endoplasmic reticulum membrane] → cholesterol [endoplasmic reticulum]. Probable ATP-dependent permease, encoded by ADP1.
- H2O [cytoplasm] + ATP [cytoplasm] + Mn(2+) [cytoplasm] → H+ [cytoplasm] + phosphate [cytoplasm] + ADP [cytoplasm] + Mn(2+) [endoplasmic reticulum]. Manganese-transporting ATPase 1 (EC 3.6.3.-), encoded by SPF1.
- H+ [cytoplasm] + phosphate [cytoplasm] + ADP [cytoplasm] + Mn(2+) [endoplasmic reticulum] → H2O [cytoplasm] + ATP [cytoplasm] + Mn(2+) [cytoplasm]. Manganese-transporting ATPase 1 (EC 3.6.3.-), encoded by SPF1.
- H+ [cytoplasm] + Mn(2+) [cytoplasm] → H+ [extracellular] + Mn(2+) [extracellular]. Mn(2+) transport, encoded by HIP1.
- H+ [extracellular] + Mn(2+) [extracellular] → H+ [cytoplasm] + Mn(2+) [cytoplasm]. Mn(2+) transport, encoded by HIP1.
- Zn(2+) [cytoplasm] → Zn(2+) [endoplasmic reticulum]. Zinc transporter YKE4, encoded by YKE4.
- Zn(2+) [endoplasmic reticulum] → Zn(2+) [cytoplasm]. Zinc transporter YKE4, encoded by YKE4.
- H+ [cytoplasm] + Zn(2+) [cytoplasm] → H+ [extracellular] + Zn(2+) [extracellular]. Zn(2+) transport, encoded by ZRT1.
- H+ [extracellular] + Zn(2+) [extracellular] → H+ [cytoplasm] + Zn(2+) [cytoplasm]. Zn(2+) transport, encoded by ZRT1.
- H+ [cytoplasm] + Zn(2+) [cytoplasm] → H+ [extracellular] + Zn(2+) [extracellular]. Zn(2+) transport, encoded by ZRT2.
- H+ [extracellular] + Zn(2+) [extracellular] → H+ [cytoplasm] + Zn(2+) [cytoplasm]. Zn(2+) transport, encoded by ZRT2.
- Zn(2+) [mitochondrion] → Zn(2+) [vacuole]. Zinc transporter YKE4, encoded by ZRC1.
- Zn(2+) [vacuole] → Zn(2+) [mitochondrion]. Zinc transporter YKE4, encoded by ZRC1.
- Zn(2+) [mitochondrion] → Zn(2+) [vacuole]. Zinc transporter YKE4, encoded by COT1.
- Zn(2+) [vacuole] → Zn(2+) [mitochondrion]. Zinc transporter YKE4, encoded by COT1.
- H2O [cytoplasm] + ATP [cytoplasm] + sterols [extracellular] → H+ [cytoplasm] + phosphate [cytoplasm] + ADP [cytoplasm] + sterols [cytoplasm]. Broad-range acid phosphatase DET1 (EC 3.1.3.-) (Decreased ergosterol transport protein 1), encoded by DET1.
- H+ [cytoplasm] + phosphate [cytoplasm] + ADP [cytoplasm] + sterols [cytoplasm] → H2O [cytoplasm] + ATP [cytoplasm] + sterols [extracellular]. Broad-range acid phosphatase DET1 (EC 3.1.3.-) (Decreased ergosterol transport protein 1), encoded by DET1.
- H2O [cytoplasm] + ATP [cytoplasm] + sterols [extracellular] → H+ [cytoplasm] + phosphate [cytoplasm] + ADP [cytoplasm] + sterols [cytoplasm]. Broad-range acid phosphatase DET1 (EC 3.1.3.-) (Decreased ergosterol transport protein 1), encoded by YOL075C.
- H+ [cytoplasm] + phosphate [cytoplasm] + ADP [cytoplasm] + sterols [cytoplasm] → H2O [cytoplasm] + ATP [cytoplasm] + sterols [extracellular]. Broad-range acid phosphatase DET1 (EC 3.1.3.-) (Decreased ergosterol transport protein 1), encoded by YOL075C.
- H2O [vacuole] + Ca(2+) [cytoplasm] + ATP [vacuole] → H+ [vacuole] + phosphate [vacuole] + Ca(2+) [vacuole] + ADP [vacuole]. Calcium-transporting ATPase 2 (EC 3.6.3.8) (Vacuolar Ca(2+)-ATPase), encoded by PMC1.
- H2O [Golgi] + Ca(2+) [cytoplasm] + ATP [Golgi] → H+ [Golgi] + phosphate [Golgi] + Ca(2+) [Golgi] + ADP [Golgi]. Calcium-transporting ATPase 2 (EC 3.6.3.8) (Golgi Ca(2+)-ATPase), encoded by PMR1.
- Mg(2+) [cytoplasm] → Mg(2+) [mitochondrion]. Magnesium transporter MRS2, mitochondrial (RNA-splicing protein MRS2), encoded by MRS2.
- Mg(2+) [mitochondrion] → Mg(2+) [cytoplasm]. Magnesium transporter MRS2, mitochondrial (RNA-splicing protein MRS2), encoded by MRS2.
- Mg(2+) [cytoplasm] → Mg(2+) [mitochondrion]. Magnesium transporter MRS2, mitochondrial (RNA-splicing protein MRS2), encoded by MFM1.
- Mg(2+) [mitochondrion] → Mg(2+) [cytoplasm]. Magnesium transporter MRS2, mitochondrial (RNA-splicing protein MRS2), encoded by MFM1.
- H+ [cytoplasm] + Mg(2+) [cytoplasm] → H+ [extracellular] + Mg(2+) [extracellular]. Mg(2+) transport, encoded by HIP1.
- H+ [extracellular] + Mg(2+) [extracellular] → H+ [cytoplasm] + Mg(2+) [cytoplasm]. Mg(2+) transport, encoded by HIP1.
- H+ [cytoplasm] + Mg(2+) [cytoplasm] → H+ [extracellular] + Mg(2+) [extracellular]. Mg(2+) transport, encoded by ALR1.
- H+ [extracellular] + Mg(2+) [extracellular] → H+ [cytoplasm] + Mg(2+) [cytoplasm]. Mg(2+) transport, encoded by ALR1.
- H2O [cytoplasm] + ATP [cytoplasm] + Cu2(+) [cytoplasm] → H+ [cytoplasm] + phosphate [cytoplasm] + ADP [cytoplasm] + Cu2(+) [Golgi]. Copper-transporting ATPase (EC 3.6.3.54) (Cu(2+)-ATPase), encoded by CCC2.
- H2O [mitochondrion] + ATP [mitochondrion] + porphyrin [mitochondrion] → H+ [mitochondrion] + phosphate [mitochondrion] + ADP [mitochondrion] + porphyrin [cytoplasm]. Iron-sulfur clusters transporter ATM1, mitochondrial, encoded by ATM1.
- H+ [mitochondrion] + phosphate [mitochondrion] + ADP [mitochondrion] + porphyrin [cytoplasm] → H2O [mitochondrion] + ATP [mitochondrion] + porphyrin [mitochondrion]. Iron-sulfur clusters transporter ATM1, mitochondrial, encoded by ATM1.
- H+ [extracellular] + Gly-Met [extracellular] → H+ [cytoplasm] + Gly-Met [cytoplasm]. Gly-Met transport via proton symport, encoded by DAL5.
- H+ [cytoplasm] + Gly-Met [cytoplasm] → H+ [extracellular] + Gly-Met [extracellular]. Gly-Met transport via proton symport, encoded by DAL5.
- H+ [extracellular] + Gly-Met [extracellular] → H+ [cytoplasm] + Gly-Met [cytoplasm]. Gly-Met transport via proton symport, encoded by PTR2.
- H+ [cytoplasm] + Gly-Met [cytoplasm] → H+ [extracellular] + Gly-Met [extracellular]. Gly-Met transport via proton symport, encoded by PTR2.
- H+ [cytoplasm] + Gly-Met [cytoplasm] ⇌ H+ [vacuole] + Gly-Met [vacuole]. Gly-Met transport via proton symport, no gene assigned.
- H+ [extracellular] + Ala-Asp [extracellular] → H+ [cytoplasm] + Ala-Asp [cytoplasm]. ala-L-asp-L transport via proton symport, encoded by DAL5.
- H+ [cytoplasm] + Ala-Asp [cytoplasm] → H+ [extracellular] + Ala-Asp [extracellular]. ala-L-asp-L transport via proton symport, encoded by DAL5.
- H+ [extracellular] + Ala-Asp [extracellular] → H+ [cytoplasm] + Ala-Asp [cytoplasm]. ala-L-asp-L transport via proton symport, encoded by PTR2.
- H+ [cytoplasm] + Ala-Asp [cytoplasm] → H+ [extracellular] + Ala-Asp [extracellular]. ala-L-asp-L transport via proton symport, encoded by PTR2.
- H+ [cytoplasm] + Ala-Asp [cytoplasm] ⇌ H+ [vacuole] + Ala-Asp [vacuole]. ala-L-asp-L transport via proton symport, no gene assigned.
- D-tagatose [extracellular] → D-tagatose [cytoplasm]. D-tagatose uptake via diffusion, encoded by HXT8.
- D-tagatose [cytoplasm] → D-tagatose [extracellular]. D-tagatose uptake via diffusion, encoded by HXT8.
- D-tagatose [extracellular] → D-tagatose [cytoplasm]. D-tagatose uptake via diffusion, encoded by HXT9.
- D-tagatose [cytoplasm] → D-tagatose [extracellular]. D-tagatose uptake via diffusion, encoded by HXT9.
- D-tagatose [extracellular] → D-tagatose [cytoplasm]. D-tagatose uptake via diffusion, encoded by HXT16.
- D-tagatose [cytoplasm] → D-tagatose [extracellular]. D-tagatose uptake via diffusion, encoded by HXT16.
- D-tagatose [extracellular] → D-tagatose [cytoplasm]. D-tagatose uptake via diffusion, encoded by HXT2.
- D-tagatose [cytoplasm] → D-tagatose [extracellular]. D-tagatose uptake via diffusion, encoded by HXT2.
- D-tagatose [extracellular] → D-tagatose [cytoplasm]. D-tagatose uptake via diffusion, encoded by HXT17.
- D-tagatose [cytoplasm] → D-tagatose [extracellular]. D-tagatose uptake via diffusion, encoded by HXT17.
- D-tagatose [extracellular] → D-tagatose [cytoplasm]. D-tagatose uptake via diffusion, encoded by HXT11.
- D-tagatose [cytoplasm] → D-tagatose [extracellular]. D-tagatose uptake via diffusion, encoded by HXT11.
- D-tagatose [extracellular] → D-tagatose [cytoplasm]. D-tagatose uptake via diffusion, encoded by HXT15.
- D-tagatose [cytoplasm] → D-tagatose [extracellular]. D-tagatose uptake via diffusion, encoded by HXT15.
- D-tagatose [extracellular] → D-tagatose [cytoplasm]. D-tagatose uptake via diffusion, encoded by HXT7.
- D-tagatose [cytoplasm] → D-tagatose [extracellular]. D-tagatose uptake via diffusion, encoded by HXT7.
- D-tagatose [extracellular] → D-tagatose [cytoplasm]. D-tagatose uptake via diffusion, encoded by HXT6.
- D-tagatose [cytoplasm] → D-tagatose [extracellular]. D-tagatose uptake via diffusion, encoded by HXT6.
- D-tagatose [extracellular] → D-tagatose [cytoplasm]. D-tagatose uptake via diffusion, encoded by HXT3.
- D-tagatose [cytoplasm] → D-tagatose [extracellular]. D-tagatose uptake via diffusion, encoded by HXT3.
- D-tagatose [extracellular] → D-tagatose [cytoplasm]. D-tagatose uptake via diffusion, encoded by HXT13.
- D-tagatose [cytoplasm] → D-tagatose [extracellular]. D-tagatose uptake via diffusion, encoded by HXT13.
- D-tagatose [extracellular] → D-tagatose [cytoplasm]. D-tagatose uptake via diffusion, encoded by HXT10.
- D-tagatose [cytoplasm] → D-tagatose [extracellular]. D-tagatose uptake via diffusion, encoded by HXT10.
- D-tagatose [extracellular] → D-tagatose [cytoplasm]. D-tagatose uptake via diffusion, encoded by HXT4.
- D-tagatose [cytoplasm] → D-tagatose [extracellular]. D-tagatose uptake via diffusion, encoded by HXT4.
- D-tagatose [extracellular] → D-tagatose [cytoplasm]. D-tagatose uptake via diffusion, encoded by HXT1.
- D-tagatose [cytoplasm] → D-tagatose [extracellular]. D-tagatose uptake via diffusion, encoded by HXT1.
- D-tagatose [extracellular] → D-tagatose [cytoplasm]. D-tagatose uptake via diffusion, encoded by HXT5.
- D-tagatose [cytoplasm] → D-tagatose [extracellular]. D-tagatose uptake via diffusion, encoded by HXT5.
- H+ [extracellular] + Ala-Gln [extracellular] → H+ [cytoplasm] + Ala-Gln [cytoplasm]. Ala-Gln transport via proton symport, encoded by DAL5.
- H+ [cytoplasm] + Ala-Gln [cytoplasm] → H+ [extracellular] + Ala-Gln [extracellular]. Ala-Gln transport via proton symport, encoded by DAL5.
- H+ [extracellular] + Ala-Gln [extracellular] → H+ [cytoplasm] + Ala-Gln [cytoplasm]. Ala-Gln transport via proton symport, encoded by PTR2.
- H+ [cytoplasm] + Ala-Gln [cytoplasm] → H+ [extracellular] + Ala-Gln [extracellular]. Ala-Gln transport via proton symport, encoded by PTR2.
- H+ [cytoplasm] + Ala-Gln [cytoplasm] ⇌ H+ [vacuole] + Ala-Gln [vacuole]. Ala-Gln transport via proton symport, no gene assigned.
- H+ [cytoplasm] + Ala-Glu [cytoplasm] ⇌ H+ [vacuole] + Ala-Glu [vacuole]. L-alanyl-L-glutamate transport in via proton symport, no gene assigned.
- H+ [cytoplasm] + Ala-Thr [cytoplasm] ⇌ H+ [vacuole] + Ala-Thr [vacuole]. Ala-Thr transport via proton symport, no gene assigned.
- H+ [extracellular] + Ala-Thr [extracellular] → H+ [cytoplasm] + Ala-Thr [cytoplasm]. Ala-Thr transport via proton symport (extracellular to cytosol), encoded by DAL5.
- H+ [cytoplasm] + Ala-Thr [cytoplasm] → H+ [extracellular] + Ala-Thr [extracellular]. Ala-Thr transport via proton symport (extracellular to cytosol), encoded by DAL5.
- H+ [extracellular] + Ala-Thr [extracellular] → H+ [cytoplasm] + Ala-Thr [cytoplasm]. Ala-Thr transport via proton symport (extracellular to cytosol), encoded by PTR2.
- H+ [cytoplasm] + Ala-Thr [cytoplasm] → H+ [extracellular] + Ala-Thr [extracellular]. Ala-Thr transport via proton symport (extracellular to cytosol), encoded by PTR2.
- H+ [extracellular] + Gly-Asn [extracellular] → H+ [cytoplasm] + Gly-Asn [cytoplasm]. Gly-Asn transport via proton symport (extracellular to cytosol), encoded by DAL5.
- H+ [cytoplasm] + Gly-Asn [cytoplasm] → H+ [extracellular] + Gly-Asn [extracellular]. Gly-Asn transport via proton symport (extracellular to cytosol), encoded by DAL5.
- H+ [extracellular] + Gly-Asn [extracellular] → H+ [cytoplasm] + Gly-Asn [cytoplasm]. Gly-Asn transport via proton symport (extracellular to cytosol), encoded by PTR2.
- H+ [cytoplasm] + Gly-Asn [cytoplasm] → H+ [extracellular] + Gly-Asn [extracellular]. Gly-Asn transport via proton symport (extracellular to cytosol), encoded by PTR2.
- H+ [cytoplasm] + Gly-Asn [cytoplasm] ⇌ H+ [vacuole] + Gly-Asn [vacuole]. Gly-Asn transport via proton symport, no gene assigned.
- H+ [extracellular] + Ala-Glu [extracellular] → H+ [cytoplasm] + Ala-Glu [cytoplasm]. L-alanyl-L-glutamate transport in via proton symport, encoded by DAL5.
- H+ [cytoplasm] + Ala-Glu [cytoplasm] → H+ [extracellular] + Ala-Glu [extracellular]. L-alanyl-L-glutamate transport in via proton symport, encoded by DAL5.
- H+ [extracellular] + Ala-Glu [extracellular] → H+ [cytoplasm] + Ala-Glu [cytoplasm]. L-alanyl-L-glutamate transport in via proton symport, encoded by PTR2.
- H+ [cytoplasm] + Ala-Glu [cytoplasm] → H+ [extracellular] + Ala-Glu [extracellular]. L-alanyl-L-glutamate transport in via proton symport, encoded by PTR2.
- H+ [extracellular] + Gly-Gln [extracellular] → H+ [cytoplasm] + Gly-Gln [cytoplasm]. Gly-Gln transport via proton symport, encoded by DAL5.
- H+ [cytoplasm] + Gly-Gln [cytoplasm] → H+ [extracellular] + Gly-Gln [extracellular]. Gly-Gln transport via proton symport, encoded by DAL5.
- H+ [extracellular] + Gly-Gln [extracellular] → H+ [cytoplasm] + Gly-Gln [cytoplasm]. Gly-Gln transport via proton symport, encoded by PTR2.
- H+ [cytoplasm] + Gly-Gln [cytoplasm] → H+ [extracellular] + Gly-Gln [extracellular]. Gly-Gln transport via proton symport, encoded by PTR2.
- H+ [cytoplasm] + Gly-Gln [cytoplasm] ⇌ H+ [vacuole] + Gly-Gln [vacuole]. Gly-Gln transport via proton symport, no gene assigned.
- H+ [extracellular] + Ala-His [extracellular] → H+ [cytoplasm] + Ala-His [cytoplasm]. Ala-His transport via proton symport, encoded by DAL5.
- H+ [cytoplasm] + Ala-His [cytoplasm] → H+ [extracellular] + Ala-His [extracellular]. Ala-His transport via proton symport, encoded by DAL5.
- H+ [extracellular] + Ala-His [extracellular] → H+ [cytoplasm] + Ala-His [cytoplasm]. Ala-His transport via proton symport, encoded by PTR2.
- H+ [cytoplasm] + Ala-His [cytoplasm] → H+ [extracellular] + Ala-His [extracellular]. Ala-His transport via proton symport, encoded by PTR2.
- H+ [cytoplasm] + Ala-His [cytoplasm] ⇌ H+ [vacuole] + Ala-His [vacuole]. Ala-His transport via proton symport, no gene assigned.
- H+ [extracellular] + Gly-Glu [extracellular] → H+ [cytoplasm] + Gly-Glu [cytoplasm]. Gly-Glu transport via proton symport (extracellular to cytosol), encoded by DAL5.
- H+ [cytoplasm] + Gly-Glu [cytoplasm] → H+ [extracellular] + Gly-Glu [extracellular]. Gly-Glu transport via proton symport (extracellular to cytosol), encoded by DAL5.
- H+ [extracellular] + Gly-Glu [extracellular] → H+ [cytoplasm] + Gly-Glu [cytoplasm]. Gly-Glu transport via proton symport (extracellular to cytosol), encoded by PTR2.
- H+ [cytoplasm] + Gly-Glu [cytoplasm] → H+ [extracellular] + Gly-Glu [extracellular]. Gly-Glu transport via proton symport (extracellular to cytosol), encoded by PTR2.
- H+ [cytoplasm] + Gly-Glu [cytoplasm] ⇌ H+ [vacuole] + Gly-Glu [vacuole]. Gly-Glu transport via proton symport (cytosol to vacuole), no gene assigned.
- H+ [extracellular] + Met-Ala [extracellular] → H+ [cytoplasm] + Met-Ala [cytoplasm]. Met-Ala transport via proton symport (extracellular to cytosol), encoded by DAL5.
- H+ [cytoplasm] + Met-Ala [cytoplasm] → H+ [extracellular] + Met-Ala [extracellular]. Met-Ala transport via proton symport (extracellular to cytosol), encoded by DAL5.
- H+ [extracellular] + Met-Ala [extracellular] → H+ [cytoplasm] + Met-Ala [cytoplasm]. Met-Ala transport via proton symport (extracellular to cytosol), encoded by PTR2.
- H+ [cytoplasm] + Met-Ala [cytoplasm] → H+ [extracellular] + Met-Ala [extracellular]. Met-Ala transport via proton symport (extracellular to cytosol), encoded by PTR2.
- H+ [cytoplasm] + Met-Ala [cytoplasm] ⇌ H+ [vacuole] + Met-Ala [vacuole]. Met-Ala transport via proton symport (cytosol to vacuole), no gene assigned.
- H+ [extracellular] + O-phosphoethanolamine [extracellular] → H+ [cytoplasm] + O-phosphoethanolamine [cytoplasm]. O-Phosphoryl-Ethanolamine transport in via proton symport, encoded by DNF2.
- H+ [cytoplasm] + O-phosphoethanolamine [cytoplasm] → H+ [extracellular] + O-phosphoethanolamine [extracellular]. O-Phosphoryl-Ethanolamine transport in via proton symport, encoded by DNF2.
- H+ [cytoplasm] + O-phosphoethanolamine [cytoplasm] ⇌ H+ [endoplasmic reticulum] + O-phosphoethanolamine [endoplasmic reticulum]. O-phosphoethanolamine transport, no gene assigned.
- O-phosphoethanolamine [endoplasmic reticulum] → O-phosphoethanolamine [cytoplasm]. O-phosphoethanolamine transporting out er, no gene assigned.
- 2-deoxy-D-ribose [extracellular] → 2-deoxy-D-ribose [cytoplasm]. 2-deoxy-D-ribose transport, encoded by HXT7.
- 2-deoxy-D-ribose [cytoplasm] → 2-deoxy-D-ribose [extracellular]. 2-deoxy-D-ribose transport, encoded by HXT7.
- 2-deoxy-D-ribose [extracellular] → 2-deoxy-D-ribose [cytoplasm]. 2-deoxy-D-ribose transport, encoded by HXT4.
- 2-deoxy-D-ribose [cytoplasm] → 2-deoxy-D-ribose [extracellular]. 2-deoxy-D-ribose transport, encoded by HXT4.
- H+ [extracellular] + L-citrulline [extracellular] → H+ [cytoplasm] + L-citrulline [cytoplasm]. L-Citrulline transport in via proton symport, encoded by GAP1.
- H+ [cytoplasm] + L-citrulline [cytoplasm] → H+ [extracellular] + L-citrulline [extracellular]. L-Citrulline transport in via proton symport, encoded by GAP1.
- H+ [extracellular] + Ala-Leu [extracellular] → H+ [cytoplasm] + Ala-Leu [cytoplasm]. Ala-Leu transport via proton symport (extracellular to cytosol), encoded by DAL5.
- H+ [cytoplasm] + Ala-Leu [cytoplasm] → H+ [extracellular] + Ala-Leu [extracellular]. Ala-Leu transport via proton symport (extracellular to cytosol), encoded by DAL5.
- H+ [extracellular] + Ala-Leu [extracellular] → H+ [cytoplasm] + Ala-Leu [cytoplasm]. Ala-Leu transport via proton symport (extracellular to cytosol), encoded by PTR2.
- H+ [cytoplasm] + Ala-Leu [cytoplasm] → H+ [extracellular] + Ala-Leu [extracellular]. Ala-Leu transport via proton symport (extracellular to cytosol), encoded by PTR2.
- H+ [cytoplasm] + Ala-Leu [cytoplasm] ⇌ H+ [vacuole] + Ala-Leu [vacuole]. Ala-Leu transport via proton symport (cytosol to vacuole), no gene assigned.
- H+ [extracellular] + Ala-Gly [extracellular] → H+ [cytoplasm] + Ala-Gly [cytoplasm]. L-alanylglycine transport via proton antiport, encoded by DAL5.
- H+ [cytoplasm] + Ala-Gly [cytoplasm] → H+ [extracellular] + Ala-Gly [extracellular]. L-alanylglycine transport via proton antiport, encoded by DAL5.
- H+ [extracellular] + Ala-Gly [extracellular] → H+ [cytoplasm] + Ala-Gly [cytoplasm]. L-alanylglycine transport via proton antiport, encoded by PTR2.
- H+ [cytoplasm] + Ala-Gly [cytoplasm] → H+ [extracellular] + Ala-Gly [extracellular]. L-alanylglycine transport via proton antiport, encoded by PTR2.
- H+ [cytoplasm] + Ala-Gly [cytoplasm] ⇌ H+ [vacuole] + Ala-Gly [vacuole]. L-alanylglycine transport via proton antiport, no gene assigned.
- acetoacetate [extracellular] → acetoacetate [cytoplasm]. Acetoacetate transport via diffusion, encoded by AQR1.
- acetoacetate [cytoplasm] → acetoacetate [extracellular]. Acetoacetate transport via diffusion, encoded by AQR1.
- H+ [extracellular] + Ca(2+) [extracellular] → H+ [cytoplasm] + Ca(2+) [cytoplasm]. Ca(2+) transport, encoded by SMF1.
- H+ [cytoplasm] + Ca(2+) [cytoplasm] → H+ [extracellular] + Ca(2+) [extracellular]. Ca(2+) transport, encoded by SMF1.
- H+ [extracellular] + Cu2(+) [extracellular] → H+ [cytoplasm] + Cu2(+) [cytoplasm]. Cu2(+) transport, encoded by SMF1.
- H+ [cytoplasm] + Cu2(+) [cytoplasm] → H+ [extracellular] + Cu2(+) [extracellular]. Cu2(+) transport, encoded by SMF1.
- S-adenosyl-L-homocysteine [cytoplasm] → S-adenosyl-L-homocysteine [nucleus]. SAM transporting into nucleus, no gene assigned.
- S-adenosyl-L-homocysteine [nucleus] → S-adenosyl-L-homocysteine [cytoplasm]. SAM transporting from nucleus, no gene assigned.
- CTP [cytoplasm] → CTP [nucleus]. CTP transporting into nucleus, no gene assigned.
- CTP [nucleus] → CTP [cytoplasm]. CTP transporting from nucleus, no gene assigned.
- UTP [cytoplasm] → UTP [nucleus]. UTP transporting into nucleus, no gene assigned.
- UTP [nucleus] → UTP [cytoplasm]. UTP transporting from nucleus, no gene assigned.
- Mannose(5)GlucoseNAc(2)-PP-dolichol [cytoplasm] → Mannose(5)GlucoseNAc(2)-PP-dolichol [endoplasmic reticulum]. M5-DLO FLippase, encoded by RFT1.
- Mannose(5)GlucoseNAc(2)-PP-dolichol [endoplasmic reticulum] → Mannose(5)GlucoseNAc(2)-PP-dolichol [cytoplasm]. M5-DLO FLippase, encoded by RFT1.
- YER019W_folding [cell envelope] → r_0646_complex [cytoplasm]. r_0646_complex_formation, no gene assigned.
- YER019W_folding [cell envelope] → r_0647_complex [cytoplasm]. r_0647_complex_formation, no gene assigned.
- YER019W_folding [cell envelope] → r_0648_complex [cytoplasm]. r_0648_complex_formation, no gene assigned.
- YER019W_folding [cell envelope] → r_0649_complex [cytoplasm]. r_0649_complex_formation, no gene assigned.
- YER019W_folding [cell envelope] → r_0650_complex [cytoplasm]. r_0650_complex_formation, no gene assigned.
- YER019W_folding [cell envelope] → r_0651_complex [cytoplasm]. r_0651_complex_formation, no gene assigned.
- YER019W_folding [cell envelope] → r_0652_complex [cytoplasm]. r_0652_complex_formation, no gene assigned.
- YER019W_folding [cell envelope] → r_0653_complex [cytoplasm]. r_0653_complex_formation, no gene assigned.
- YER019W_folding [cell envelope] → r_0654_complex [cytoplasm]. r_0654_complex_formation, no gene assigned.
- YER019W_folding [cell envelope] → r_0655_complex [cytoplasm]. r_0655_complex_formation, no gene assigned.
- YCR048W_folding [endoplasmic reticulum membrane] → r_2398_1_complex [cytoplasm]. r_2398_1_complex_formation, no gene assigned.
- YCR048W_folding [endoplasmic reticulum membrane] → r_2399_1_complex [cytoplasm]. r_2399_1_complex_formation, no gene assigned.
- YOR245C_folding [endoplasmic reticulum membrane] → r_2418_complex [cytoplasm]. r_2418_complex_formation, no gene assigned.
- YOR245C_folding [endoplasmic reticulum membrane] → r_2419_complex [cytoplasm]. r_2419_complex_formation, no gene assigned.
- YOR245C_folding [endoplasmic reticulum membrane] → r_2420_complex [cytoplasm]. r_2420_complex_formation, no gene assigned.
- YOR245C_folding [endoplasmic reticulum membrane] → r_2421_complex [cytoplasm]. r_2421_complex_formation, no gene assigned.
- YOR245C_folding [endoplasmic reticulum membrane] → r_2422_complex [cytoplasm]. r_2422_complex_formation, no gene assigned.
- YOR245C_folding [endoplasmic reticulum membrane] → r_2423_complex [cytoplasm]. r_2423_complex_formation, no gene assigned.
- YOR245C_folding [endoplasmic reticulum membrane] → r_2424_complex [cytoplasm]. r_2424_complex_formation, no gene assigned.
- YOR245C_folding [endoplasmic reticulum membrane] → r_2425_complex [cytoplasm]. r_2425_complex_formation, no gene assigned.
- YOR245C_folding [endoplasmic reticulum membrane] → r_2426_complex [cytoplasm]. r_2426_complex_formation, no gene assigned.
- YOR245C_folding [endoplasmic reticulum membrane] → r_2427_complex [cytoplasm]. r_2427_complex_formation, no gene assigned.
- YOR245C_folding [endoplasmic reticulum membrane] → r_2428_complex [cytoplasm]. r_2428_complex_formation, no gene assigned.
- YOR245C_folding [endoplasmic reticulum membrane] → r_2429_complex [cytoplasm]. r_2429_complex_formation, no gene assigned.
- YOR245C_folding [endoplasmic reticulum membrane] → r_2430_complex [cytoplasm]. r_2430_complex_formation, no gene assigned.
- YOR245C_folding [endoplasmic reticulum membrane] → r_2431_complex [cytoplasm]. r_2431_complex_formation, no gene assigned.
- YDR367W_folding [Golgi membrane] + YKL004W_folding [Golgi] → r_3478_complex [cytoplasm]. r_3478_complex_formation, no gene assigned.
- YDR367W_folding [Golgi membrane] + YKL004W_folding [Golgi] → r_3479_complex [cytoplasm]. r_3479_complex_formation, no gene assigned.